One subsystem of GCF_016027455.1 (allons42/eBiota), a genome-scale metabolic model of an organism or community that the file does not name: 3 reactions and 7 genes.
The model file names no subsystems; reactions are grouped by the subsystem or pathway that their identifiers have in BiGG, VMH, KEGG or MetaCyc, so a group may be only a fragment of its pathway.

1. Acetyl-CoA synthase (propionate), EC 6.2.1.17
   ATP + CoA + Propionate (n-C3:0) -> AMP + Propanoyl-CoA + Diphosphate  (cytosol)
   Genes: WP_006027721.1

2. Propionyl-CoA carboxylase, EC 6.4.1.3
   ATP + Bicarbonate + Propanoyl-CoA -> ADP + H+ + (S)-Methylmalonyl-CoA + Phosphate  (cytosol)
   Genes: WP_006028163.1 or WP_006028166.1 or WP_006028823.1

3. (S)-Methylmalonate semialdehyde:NAD+ oxidoreductase (CoA-propanoylating), EC 1.2.1.27
   CoA + NAD+ + (S)-Methylmalonate semialdehyde -> CO2 + NADH + Propanoyl-CoA  (cytosol)
   Genes: WP_006023958.1 or WP_009914541.1 or WP_009914662.1

Genes: WP_006027721.1, WP_006023958.1, WP_009914541.1, WP_009914662.1, WP_006028163.1, WP_006028166.1, WP_006028823.1

Subsystem: Propanoate metabolism